AGORA2 Acinetobacter baumannii IS 235: Ascorbate and aldarate metabolism
Organism: Acinetobacter baumannii IS 235
5 reactions and 4 genes.

1. L-Arabinonate hydro-lyase (ARABTH), EC 4.2.1.25
   L-Arabinonate <-> 2-Dehydro-3-deoxy-L-pentonate + H2O  (cytosol)
   Genes: ACINIS235_RS08120
   MetaNetX MNXR7632

2. galactarate dehydratase (GALCTD), EC 4.2.1.42
   D-Galactarate -> 5-Dehydro-4-deoxy-D-glucarate + H2O  (cytosol)
   Genes: ACINIS235_RS19890
   MetaNetX MNXR2498

3. 5-Dehydro-4-deoxy-D-glucarate hydro-lyase (decarboxylating), irreversible (D4DGCDi)
   5-Dehydro-4-deoxy-D-glucarate + H+ -> 2,5-Dioxopentanoate + CO2 + H2O  (cytosol)
   Genes: ACINIS235_RS19905

4. glucarate dehydratase (GLCRD), EC 4.2.1.40
   D-glucarate(2-) -> 5-Dehydro-4-deoxy-D-glucarate + H2O  (cytosol)
   Genes: ACINIS235_RS19900
   MetaNetX MNXR2675

5. D-glucarate hydro-lyase (GLCRHL), EC 4.2.1.40
   D-glucarate(2-) -> 2-Dehydro-3-deoxy-D-glucarate + H2O  (cytosol)
   Genes: ACINIS235_RS19900
   MetaNetX MNXR17798